A KEGG organism pathway
Organism: Terasakiella halodenitrificans LRMN1-isolate (Prokaryotes > Bacteria > Alphaproteobacteria > Rhodospirillales)
Genes are placed on KEGG's reference pathway by orthology. The organism may not use every step.
Only part of this genome's gene assignments is listed here.

Reactions
* Sulfate => Adenylyl sulfate. ATP + Sulfate <=> Diphosphate + Adenylyl sulfate (R00529, EC 2.7.7.4). Catalysed by sulfate adenylyltransferase subunit 2: cysD (ACNI26_01520).

This pathway is Sulfur cycle - Terasakiella halodenitrificans LRMN1-isolate.
KEGG pathway thaf01320
Class: Pathway map

Sulfur is one of the six most common chemical elements CHNOPS that constitute living organisms. This map shows a biogeochemical cycle of sulfur compounds and how different microorganisms are responsible for chemical transformations under different environments including atmospheric, hydrospheric and lithospheric environments. Details of chemical reactions and responsible enzymes are shown in map00920 for Sulfur metabolism. Here chemical transformations are represented by KEGG modules, including sulfur reduction from elemental sulfur to hydrogen sulfide by sulfur-reducing bacteria and archaea, sulfide oxidation from hydrogen sulfide to elemental sulfur by sulfur-oxidizing phototrophs, sulfur oxidataion from thiosulfate to sulfate by sulfur-oxidizing chemotrophs, dissimilatory sulfate reduction by sulfate-reducing bacteria and archaea, and assimilatory sulfate reduction by both prokaryotes and eukaryotes excluding animals.
